Purine metabolism in Saccharomyces cerevisiae S288C
Subsystem of The Consensus Genome-Scale Metabolic Model of Yeast (hongzhonglu/digital_cell_course), a genome-scale metabolic model of Saccharomyces cerevisiae S288C. It holds 73 reactions and 44 genes.

reaction | equation | compartment | EC | gene rule | PMID
3',5'-cyclic-nucleotide phosphodiesterase | 3',5'-cyclic dAMP + H2O => dAMP + H+ | cytoplasm | 3.1.4.53 | PDE2 [YOR360C] | -
deoxyadenylate kinase | ATP + dAMP <=> ADP + dADP | cytoplasm | - | FAP7 [YDL166C] | -
guanylate kinase (GMP:dATP) | dATP + GMP <=> dADP + GDP | cytoplasm | 2.7.4.8 | GUK1 [YDR454C] | -
nucleoside diphosphate kinase | ATP + dADP => ADP + dATP | cytoplasm | 2.7.4.6 | YNK1 [YKL067W] | -
dATP deamination | dATP + H+ + H2O => ammonium + dITP | cytoplasm | - | - | -
nucleoside diphosphate kinase | ATP + dIDP <=> ADP + dITP | cytoplasm | 2.7.4.6 | YNK1 [YKL067W] | -
Inosine triphosphate pyrophosphatase (ITPase) (Inosine triphosphatase) (EC 3.6.1.9) (Hydroxylaminopurine sensitivity protein 1) (Non-canonical purine NTP pyrophosphatase) (Non-standard purine NTP pyrophosphatase) (Nucleoside-triphosphate diphosphatase) (Nucleoside-triphosphate pyrophosphatase) (NTPase) | dATP + H2O => dAMP + diphosphate + H+ | cytoplasm | 3.6.1.9 | HAM1 [YJR069C] | -
Endopolyphosphatase (EC 3.6.1.10) (Deoxyadenosine triphosphate phosphohydrolase) (dATP phosphohydrolase) (EC 3.6.1.-) (Exopolyphosphatase) (EC 3.6.1.11) (Phosphate metabolism protein 5) | dATP + H2O => dADP + H+ + phosphate | cytoplasm | 3.6.1.10, 3.6.1.-, 3.6.1.11 | PPN1 [YDR452W] | -
dADP deamination | dADP + H+ + H2O => ammonium + dIDP | cytoplasm | - | - | -
3',5'-cyclic-nucleotide phosphodiesterase | 3',5'-cyclic IMP + H2O => H+ + IMP | cytoplasm | 3.1.4.53 | PDE2 [YOR360C] | -
adenylosuccinate synthase | GTP + IMP + L-aspartate => adenylo-succinate + GDP + 2 H+ + phosphate | cytoplasm | 6.3.4.4 | ADE12 [YNL220W] | -
adenylosuccinate lyase | adenylo-succinate <=> AMP + fumarate | cytoplasm | 4.3.2.2 | ADE13 [YLR359W] | -
IMP dehydrogenase | H2O + IMP + NAD => H+ + NADH + xanthosine-5-phosphate | cytoplasm | 1.1.1.205 | IMD2 [YHR216W] or IMD3 [YLR432W] or IMD4 [YML056C] | 11003640
GMP synthase | ATP + H2O + L-glutamine + xanthosine-5-phosphate => AMP + diphosphate + GMP + 2 H+ + L-glutamate | cytoplasm | 6.3.5.2 | GUA1 [YMR217W] | -
guanylate kinase | ATP + GMP => ADP + GDP | cytoplasm | 2.7.4.8 | GUK1 [YDR454C] | -
5'-nucleotidase (XMP) | H2O + xanthosine-5-phosphate => phosphate + xanthosine | cytoplasm | - | - | -
inosine monophosphate cyclohydrolase | phosphoribosyl-formamido-carboxamide <=> H2O + IMP | cytoplasm | 2.1.2.3, 3.5.4.10 | ADE16 [YLR028C] or ADE17 [YMR120C] | -
3',5'-cyclic-nucleotide phosphodiesterase | 3',5'-cyclic CMP + H2O => CMP + H+ | cytoplasm | 3.1.4.53 | PDE2 [YOR360C] | -
adenylate cyclase | ATP => 3',5'-cyclic AMP + diphosphate | cytoplasm | 4.6.1.1 | CYR1 [YJL005W] | -
3',5'-cyclic-nucleotide phosphodiesterase | 3',5'-cyclic AMP + H2O => AMP + H+ | cytoplasm | 3.1.4.17, 3.1.4.53 | PDE1 [YGL248W] or PDE2 [YOR360C] | -
adenylate kinase | AMP + ATP => 2 ADP | cytoplasm | 2.7.4.3 | FAP7 [YDL166C] or ADK1 [YDR226W] | -
ATP adenylyltransferase | ADP + ATP + H+ => P(1),P(4)-bis(5'-adenosyl) tetraphosphate + phosphate | cytoplasm | 2.7.7.5, 2.7.7.53 | APA2 [YDR530C] | -
ATP adenylyltransferase | ADP + GTP + H+ => P1-(5'-adenosyl),P4-(5'-guanosyl) tetraphosphate + phosphate | cytoplasm | 2.7.7.5, 2.7.7.53 | APA1 [YCL050C] | -
ATP adenylyltransferase | GDP + GTP + H+ => P(1),P(4)-bis(5'-guanosyl) tetraphosphate + phosphate | cytoplasm | 2.7.7.5, 2.7.7.53 | APA1 [YCL050C] | -
deoxyadenosine deaminase | 2'-deoxyadenosine + H+ + H2O => 2'-deoxyinosine + ammonium | cytoplasm | 3.5.4.2 | AAH1 [YNL141W] | -
nucleoside diphosphate kinase | ATP + GDP => ADP + GTP | cytoplasm | 2.7.4.6 | YNK1 [YKL067W] | -
nucleoside triphosphatase | GTP + H2O => GDP + H+ + phosphate | cytoplasm | 3.6.1.5 | FUN12 [YAL035W] or DNM1 [YLL001W] or YND1 [YER005W] | 10409709
nucleoside-diphosphatase (GDP), Golgi | GDP + H2O => GMP + H+ + phosphate | Golgi | 3.6.1.42 | GDA1 [YEL042W] | -
phosphoribosylpyrophosphate amidotransferase | H2O + L-glutamine + PRPP => 5-phosphoribosylamine + diphosphate + L-glutamate | cytoplasm | 2.4.2.14 | ADE4 [YMR300C] | -
phosphoribosylglycinamidine synthetase | 5-phosphoribosylamine + ATP + L-glycine => 5-phospho-ribosyl-glycineamide + ADP + H+ + phosphate | cytoplasm | 6.3.3.1, 6.3.4.13 | ADE57 [YGL234W] | -
glycinamide ribotide transformylase | 10-formyl-THF + 5-phospho-ribosyl-glycineamide => 5'-phosphoribosyl-N-formylglycineamide + H+ + THF | cytoplasm | 2.1.2.2 | ADE8 [YDR408C] | -
5'-phosphoribosylformyl glycinamidine synthetase | 5'-phosphoribosyl-N-formylglycineamide + ATP + H2O + L-glutamine => 5'-phosphoribosyl-N-formylglycineamidine + ADP + H+ + L-glutamate + phosphate | cytoplasm | 6.3.5.3 | ADE6 [YGR061C] | -
phopshoribosylaminoimidazole synthetase | 5'-phosphoribosyl-N-formylglycineamidine + ATP => 5'-phosphoribosyl-5-aminoimidazole + ADP + H+ + phosphate | cytoplasm | 6.3.3.1, 6.3.4.13 | ADE57 [YGL234W] | -
phosphoribosylaminoimidazole-carboxylase | 5'-phosphoribosyl-5-aminoimidazole + CO2 => H+ + phosphoribosyl-carboxy-aminoimidazole | cytoplasm | 4.1.1.21 | ADE2 [YOR128C] | -
phosphoribosyl amino imidazolesuccinocarbozamide synthetase | ATP + L-aspartate + phosphoribosyl-carboxy-aminoimidazole => 5'-phosphoribosyl-4-(N-succinocarboxamide)-5-aminoimidazole + ADP + 2 H+ + phosphate | cytoplasm | 6.3.2.6 | ADE1 [YAR015W] | -
adenylosuccinate lyase (AICAR) | 5'-phosphoribosyl-4-(N-succinocarboxamide)-5-aminoimidazole => AICAR + fumarate | cytoplasm | 4.3.2.2 | ADE13 [YLR359W] | -
phosphoribosylaminoimidazolecarboxamide formyltransferase | 10-formyl-THF + AICAR <=> phosphoribosyl-formamido-carboxamide + THF | cytoplasm | 2.1.2.3, 3.5.4.10 | ADE16 [YLR028C] or ADE17 [YMR120C] | -
ribonucleoside-triphosphate reductase (ATP) | ATP + H+ + TRX1 => dATP + H2O + TRX1 disulphide | cytoplasm | - | TRX2 [YGR209C] | -
ribonucleoside-triphosphate reductase (GTP) | GTP + H+ + TRX1 => dGTP + H2O + TRX1 disulphide | cytoplasm | - | TRX2 [YGR209C] | -
nucleoside-triphosphatase (dGTP) | dGTP + H2O => dGDP + H+ + phosphate | cytoplasm | - | - | -
deoxyguanylate kinase (dGMP:ATP) | ATP + dGMP <=> ADP + dGDP | cytoplasm | 2.7.4.8 | GUK1 [YDR454C] | -
nucleoside diphosphate kinase | ATP + dGDP => ADP + dGTP | cytoplasm | 2.7.4.6 | YNK1 [YKL067W] | -
2'-Deoxyguanosine 5'-triphosphate diphosphohydrolase | dGTP + H2O => dGMP + diphosphate + H+ | cytoplasm | 3.6.1.9 | HAM1 [YJR069C] | -
nucleoside-diphosphatase (dGDP) | dGDP + H2O => dGMP + H+ + phosphate | cytoplasm | - | - | -
ribonucleotide reductase | ADP + H+ + TRX1 => dADP + H2O + TRX1 disulphide | cytoplasm | 1.17.4.1 | RNR1 [YER070W] or RNR4 [YGR180C] or RNR3 [YIL066C] or RNR2 [YJL026W] | -
ribonucleotide reductase | ADP + H+ + TRX1 => dADP + H2O + TRX1 disulphide | nucleus | 1.17.4.1 | RNR1 [YER070W] or RNR4 [YGR180C] or RNR3 [YIL066C] or RNR2 [YJL026W] | -
ribonucleotide reductase | GDP + H+ + TRX1 => dGDP + H2O + TRX1 disulphide | cytoplasm | 1.17.4.1 | RNR1 [YER070W] or RNR4 [YGR180C] or RNR3 [YIL066C] or RNR2 [YJL026W] | -
ribonucleotide reductase | GDP + H+ + TRX1 => dGDP + H2O + TRX1 disulphide | nucleus | 1.17.4.1 | RNR1 [YER070W] or RNR4 [YGR180C] or RNR3 [YIL066C] or RNR2 [YJL026W] | -
xanthine phosphoribosyltransferase | 9H-xanthine + PRPP => diphosphate + xanthosine-5-phosphate | cytoplasm | 2.4.2.- | XPT1 [YJR133W] | -
5'-nucleotidase (AMP) | AMP + H2O => adenosine + phosphate | cytoplasm | - | - | -
adenosine deaminase | adenosine + H+ + H2O => ammonium + inosine | cytoplasm | 3.5.4.2 | AAH1 [YNL141W] | -
insosine kinase | ATP + inosine => ADP + H+ + IMP | cytoplasm | - | - | -
adenosine kinase | adenosine + ATP => ADP + AMP + H+ | cytoplasm | 2.7.1.20 | ADO1 [YJR105W] | -
adenosine phosphorylase | adenosine + phosphate <=> adenine + alpha-D-ribose 1-phosphate(2-) | cytoplasm | 2.4.2.1 | PNP1 [YLR209C] | -
adenine deaminase | adenine + H+ + H2O => ammonium + hypoxanthine | cytoplasm | 3.5.4.2 | AAH1 [YNL141W] | -
adenine phosphoribosyltransferase | adenine + PRPP => AMP + diphosphate | cytoplasm | 2.4.2.7 | APT2 [YDR441C] or APT1 [YML022W] | 9864350
ATP deamination | ATP + H+ + H2O => ammonium + ITP | cytoplasm | - | - | -
ADP deamination | ADP + H+ + H2O => ammonium + IDP | cytoplasm | - | - | -
nucleoside diphosphate kinase | ATP + IDP => ADP + ITP | cytoplasm | 2.7.4.6 | YNK1 [YKL067W] | -
ADP-ribose 1''-phosphate phosphatase (EC 3.1.3.84) (EC 3.2.2.-) ([Protein ADP-ribosylglutamate] hydrolase) | H2O + ADP-D-ribose 1''-phosphate <=> phosphate + ADP-ribose | cytoplasm | 3.1.3.84, 3.2.2.- | POA1 [YBR022W] or PDL32 [YMR087W] | -
ADP-ribose pyrophosphatase (EC 3.6.1.13) (ADP-ribose diphosphatase) (ADP-ribose phosphohydrolase) (Adenosine diphosphoribose pyrophosphatase) (ADPR-PPase) | H2O + ADP-ribose <=> AMP + 2 H+ + D-ribofuranose 5-phosphate | cytoplasm | 3.6.1.13 | YSA1 [YBR111C] | -
nucleoside-triphosphate diphosphohydrolase | H2O + ribonucleoside 5'-triphosphate => diphosphate + H+ + ribonucleoside 5'-phosphate | cytoplasm | 3.6.1.9 | HAM1 [YJR069C] | -
dTTP diphosphohydrolase | dTTP + H2O => diphosphate + dTMP + H+ | cytoplasm | 3.6.1.9 | HAM1 [YJR069C] | -
Inosine triphosphate pyrophosphatase (ITPase) (Inosine triphosphatase) (EC 3.6.1.9) (Hydroxylaminopurine sensitivity protein 1) (Non-canonical purine NTP pyrophosphatase) (Non-standard purine NTP pyrophosphatase) (Nucleoside-triphosphate diphosphatase) (Nucleoside-triphosphate pyrophosphatase) (NTPase) | H2O + 2'-deoxyribonucleoside 5'-triphosphate <=> diphosphate + H+ + 2'-deoxyribonucleoside 5'-phosphate | cytoplasm | 3.6.1.9 | HAM1 [YJR069C] | -
Polyphosphate phosphohydrolase | H2O + polyphosphate <=> H+ + 2 phosphate | cytoplasm | 3.6.1.10, 3.6.1.-, 3.6.1.11 | PPX1 [YHR201C] or PPN1 [YDR452W] | -
alkaline phosphatase | H2O + guanosine 2'-monophosphate => guanosine + phosphate | cytoplasm | 3.1.3.- | - | -
guanosine kinase | ATP + guanosine => ADP + GMP + H+ | cytoplasm | - | - | -
Guanosine 3'-phosphate phosphohydrolase | H2O + 3'-GMP => guanosine + phosphate | cytoplasm | 3.1.3.6 | - | -
adenosine 3'-phosphate phosphohydrolase | H2O + 3'-AMP => adenosine + phosphate | cytoplasm | 3.1.3.6 | - | -
Triphosphate phosphohydrolase | H2O + triphosphate => diphosphate + phosphate | cytoplasm | 3.6.1.25 | PPX1 [YHR201C] or PPN1 [YDR452W] | -
alkaline phosphatase | adenosine 2'-phosphate + H2O => adenosine + phosphate | cytoplasm | 3.1.3.- | - | -
guanylate cyclase | GTP => 3',5'-cyclic GMP + diphosphate | cytoplasm | 4.6.1.2 | CYR1 [YJL005W] | -
3',5'-cyclic-nucleotide phosphodiesterase | 3',5'-cyclic GMP + H2O => GMP + H+ | cytoplasm | 3.1.4.53 | PDE2 [YOR360C] | -